Path2Models BMID000000141772: Methane metabolism
Organism: Escherichia coli O45:K1 (strain S88 / ExPEC)
32 reactions and 93 genes.
The model assigns no subsystems; reactions are grouped by the KEGG pathway of their KEGG reaction, so a group may be only a fragment of its pathway. Arrows are two-way because the pipeline did not curate directions.

- D-fructofuranose 1,6-bisphosphate(4-) ⇌ D-glyceraldehyde 3-phosphate + glycerone phosphate in the intracellular. D-fructose-1,6-bisphosphate D-glyceraldehyde-3-phosphate-lyase (glycerone-phosphate-forming) (EC 4.1.2.13), encoded by ECS88_2239 or ECS88_3201 or ECS88_4074 or ECS88_4075 or MetaCyc_GJWP_1824_MONOMER or MetaCyc_GJWP_2385_MONOMER or MetaCyc_GJWP_2993_MONOMER or MetaCyc_GJWP_3876_MONOMER or MetaCyc_GJWP_2235_MONOMER or MetaCyc_GJWP_3190_MONOMER. KEGG R01068, R01070.
- H(+) + ADP + glycerone phosphate ⇌ ATP + glycerone in the intracellular. ATP:glycerone phosphotransferase (EC 2.7.1.29), encoded by ECS88_1267 or ECS88_1268. KEGG R01011.
- H(+) + D-fructofuranose 1,6-bisphosphate(4-) + ADP ⇌ ATP + beta-D-fructofuranose 6-phosphate(2-) in the intracellular. ATP:D-fructose-6-phosphate 1-phosphotransferase (EC 2.7.1.11), encoded by ECS88_1775 or ECS88_4366 or ECS88_4375 or ECS88_4822 or MetaCyc_GJWP_1775_MONOMER or MetaCyc_GJWP_4344_MONOMER. KEGG R00756, R04779.
- H2O + D-fructofuranose 1,6-bisphosphate(4-) ⇌ beta-D-fructofuranose 6-phosphate(2-) + phosphate in the intracellular. D-Fructose-1,6-bisphosphate 1-phosphohydrolase (EC 3.1.3.11), encoded by ECS88_4375 or ECS88_4822 or ECS88_1775 or ECS88_4366 or MetaCyc_GJWP_4353_MONOMER or MetaCyc_GJWP_4786_MONOMER. KEGG R00762, R04780.
- beta-D-fructofuranose 6-phosphate(2-) ⇌ D-arabino-hex-3-ulose 6-phosphate(2-) in the intracellular. D-arabino-hex-3-ulose-6-phosphate isomerase (EC 5.3.1.27), encoded by ECS88_4262. KEGG R05339, R09780.
- 2-oxoglutarate + O-phospho-L-serine ⇌ 3-phospho-hydroxypyruvate + L-glutamate in the intracellular. 3-Phosphoserine:2-oxoglutarate aminotransferase (EC 2.6.1.52), encoded by ECS88_0935 or MetaCyc_GJWP_936_MONOMER. KEGG R04173.
- H(+) + NADH(2-) + 3-phospho-hydroxypyruvate ⇌ 3-phospho-D-glycerate + NAD(+) in the intracellular. 3-Phospho-D-glycerate:NAD+ 2-oxidoreductase (EC 1.1.1.95), encoded by ECS88_3107 or ECS88_3192 or ECS88_3862 or MetaCyc_GJWP_3094_MONOMER or MetaCyc_GJWP_3181_MONOMER or MetaCyc_GJWP_3847_MONOMER. KEGG R01513.
- 3-phospho-D-glycerate ⇌ 2-phospho-D-glycerate in the intracellular. 2-Phospho-D-glycerate 2,3-phosphomutase (EC 5.4.2.1, 5.4.2.4), encoded by ECS88_0771 or ECS88_4029 or ECS88_5078 or MetaCyc_GJWP_5039_MONOMER or MetaCyc_GJWP_776_MONOMER or MetaCyc_GJWP_4015_MONOMER. KEGG R01518.
- H2O + phosphoenolpyruvate ⇌ 2-phospho-D-glycerate in the intracellular. 2-phospho-D-glycerate hydro-lyase (phosphoenolpyruvate-forming) (EC 4.2.1.11), encoded by ECS88_3047 or MetaCyc_GJWP_5062_MONOMER or MetaCyc_GJWP_3031_MONOMER. KEGG R00658.
- H(+) + 2-phospho-D-glycerate + ADP ⇌ D-glycerate + ATP in the intracellular. ATP:(R)-glycerate 2-phosphotransferase (EC 2.7.1.165, 2.7.1.31), encoded by MetaCyc_GJWP_3500_MONOMER. KEGG R08572.
- H(+) + NADH(2-) + 3-hydroxypyruvate ⇌ D-glycerate + NAD(+) in the intracellular. D-Glycerate:NAD+ 2-oxidoreductase (EC 1.1.1.26, 1.1.1.29, 1.1.1.79, 1.1.1.81), encoded by ECS88_1044. KEGG R01388.
- H(+) + NADH(2-) + oxaloacetate ⇌ NAD(+) + (S)-malate in the intracellular. (S)-malate:NAD+ oxidoreductase (EC 1.1.1.299, 1.1.1.37, 1.1.1.38), encoded by ECS88_3612 or MetaCyc_GJWP_3602_MONOMER. KEGG R00342.
- CoA + ATP + (S)-malate ⇌ (S)-malyl-CoA + ADP + phosphate in the intracellular. (S)-Malate:CoA ligase (ADP-forming) (EC 6.2.1.9), encoded by MetaCyc_GJWP_750_MONOMER. KEGG R01256.
- acetyl-CoA(4-) + glyoxylate ⇌ (S)-malyl-CoA in the intracellular. (3S)-3-carboxy-3-hydroxypropanoyl-CoA glyoxylate-lyase (acetyl-CoA-forming) (EC 4.1.3.24), no gene assigned. KEGG R00473.
- formate + NAD(+) ⇌ NADH(2-) + CO(2) in the intracellular. Formate:NAD+ oxidoreductase (EC 1.2.1.2), encoded by ECS88_1566 or ECS88_1568 or ECS88_1569 or ECS88_4340 or ECS88_4341 or ECS88_4342 or ECS88_4577 or MetaCyc_GJWP_1568_MONOMER or MetaCyc_GJWP_4324_MONOMER or MetaCyc_GJWP_4549_MONOMER. KEGG R00519.
- H(+) + oxaloacetate + phosphate ⇌ CO(2) + H2O + phosphoenolpyruvate in the intracellular. phosphate:oxaloacetate carboxy-lyase (adding phosphate;phosphoenolpyruvate-forming) (EC 4.1.1.31), encoded by ECS88_4411 or ECS88_3790. KEGG R00345.
- H(+) + CO(2) + reduced ferredoxin + acetyl-CoA(4-) ⇌ CoA + oxidized ferredoxin + pyruvate in the intracellular. pyruvate:ferredoxin 2-oxidoreductase (CoA-acetylating) (EC 1.2.7.-, 1.2.7.1), encoded by ECS88_0123 or ECS88_0124 or ECS88_0125 or ECS88_0840 or ECS88_0931 or ECS88_3507 or ECS88_4406 or ECS88_4536 or ECS88_4672 or ECS88_1493 or MetaCyc_GJWP_1497_MONOMER. KEGG R01196.
- H2O + pyruvate + ATP ⇌ 2 H(+) + AMP + phosphoenolpyruvate + phosphate in the intracellular. ATP:pyruvate,water phosphotransferase (EC 2.7.9.2), encoded by ECS88_1753 or ECS88_1726 or ECS88_1911 or MetaCyc_GJWP_1752_MONOMER. KEGG R00199.
- formate + NADP(+) ⇌ CO(2) + NADPH in the intracellular. formate:NADP+ oxidoreductase (EC 1.2.1.2, 1.2.1.43), encoded by ECS88_1566 or ECS88_1568 or ECS88_1569 or ECS88_4340 or ECS88_4341 or ECS88_4342 or ECS88_4577. KEGG R00134.
- H(+) + NADH(2-) + S-formylglutathionate(1-) ⇌ S-(hydroxymethyl)glutathione(1-) + NAD(+) in the intracellular. S-(hydroxymethyl)glutathione dehydrogenase (EC 1.-.-.-, 1.1.1.284), encoded by ECS88_0356. KEGG R06983.
- formaldehyde + glutathione ⇌ S-(hydroxymethyl)glutathione(1-) in the intracellular. S-(hydroxymethyl)glutathione synthase (EC 4.4.1.22), no gene assigned. KEGG R06982.
- H(+) + NADH(2-) + formaldehyde ⇌ methanol + NAD(+) in the intracellular. methanol:NAD+ oxidoreductase (EC 1.1.1.244), encoded by ECS88_1784 or ECS88_4398. KEGG R00605.
- hydrogen peroxide + formaldehyde ⇌ methanol + dioxygen in the intracellular. Methanol:oxygen oxidereductase (EC 1.1.3.13), encoded by ECS88_1784 or ECS88_4398. KEGG R00608.
- 2 H(+) + 2 ferrocytochrome c + formaldehyde ⇌ methanol + 2 ferricytochrome c in the intracellular. methanol:ferricytochrome-c oxidoreductase (EC 1.1.2.7), encoded by ECS88_1784 or ECS88_4398. KEGG R01146.
- H2O + O-phospho-L-serine ⇌ L-serine + phosphate in the intracellular. O-phospho-L-serine phosphohydrolase (EC 3.1.3.2, 3.1.3.26, 3.1.3.3, 3.1.3.8), encoded by ECS88_5069 or MetaCyc_GJWP_5030_MONOMER. KEGG R00582.
- (6R)-5,10-methylenetetrahydrofolate + H2O + glycine ⇌ L-serine + (6S)-5,6,7,8-tetrahydrofolate in the intracellular. 5,10-Methylenetetrahydrofolate:glycine hydroxymethyltransferase (EC 2.1.2.1), encoded by ECS88_2721 or ECS88_3184 or MetaCyc_GJWP_2713_MONOMER. KEGG R00945.
- H2O + glycine + 5,10-methylenetetrahydromethanopterin(3-) ⇌ L-serine + 5,6,7,8-tetrahydromethanopterin(3-) in the intracellular. 5,10-methylenetetrahydromethanopterin:glycine hydroxymethyltransferase (EC 2.1.2.-, 2.1.2.1), encoded by ECS88_2721. KEGG R09099.
- L-serine + glyoxylate ⇌ glycine + 3-hydroxypyruvate in the intracellular. L-Serine:glyoxylate aminotransferase (EC 2.6.1.45), encoded by ECS88_2721. KEGG R00588.
- CoA + acetyl phosphate(2-) ⇌ acetyl-CoA(4-) + phosphate in the intracellular. acetyl-CoA:phosphate acetyltransferase (EC 2.3.1.8), encoded by ECS88_2444 or ECS88_2637 or MetaCyc_GJWP_2630_MONOMER or MetaCyc_GJWP_2435_MONOMER. KEGG R00230.
- diphosphate(3-) + AMP + acetyl-CoA(4-) ⇌ CoA + acetate + ATP in the intracellular. Acetate:CoA ligase (AMP-forming) (EC 6.2.1.1), encoded by ECS88_4562 or MetaCyc_GJWP_4534_MONOMER. KEGG R00235.
- acetyl phosphate(2-) + ADP ⇌ acetate + ATP in the intracellular. ATP:acetate phosphotransferase (EC 2.7.2.1, 2.7.2.15), encoded by ECS88_2443 or MetaCyc_GJWP_1903_MONOMER or MetaCyc_GJWP_2434_MONOMER or MetaCyc_GJWP_3495_MONOMER or MetaCyc_GJWP_4642_MONOMER. KEGG R00315.
- H2O + S-formylglutathionate(1-) ⇌ H(+) + formate + glutathione in the intracellular. S-Formylglutathione hydrolase (EC 3.1.2.12), encoded by ECS88_0355 or ECS88_2302 or MetaCyc_GJWP_350_MONOMER or MetaCyc_GJWP_2294_MONOMER. KEGG R00527.